One subsystem of tarmodel (hongzhonglu/AlphaGEM), a genome-scale metabolic model of an organism or community that the file does not name: 11 reactions and 9 genes.

reaction | equation | compartment | EC | gene rule | PMID
N-acteylglutamate synthase | acetyl-CoA + L-glutamate <=> CoA + H+ + N-acetyl-L-glutamate | mitochondrion | 2.3.1.1, 2.3.1.35 | Q59MB6 or Q5AH38 | -
acetylglutamate kinase | ATP + N-acetyl-L-glutamate => ADP + N-acetyl-L-gamma-glutamyl phosphate | mitochondrion | 1.2.1.38, 2.7.2.8 | A0A1D8PEI6 | -
N-acetyl-g-glutamyl-phosphate reductase | H+ + N-acetyl-L-gamma-glutamyl phosphate + NADPH => 2-acetamido-5-oxopentanoate + NADP(+) + phosphate | mitochondrion | 1.2.1.38, 2.7.2.8 | A0A1D8PEI6 | -
acteylornithine transaminase | 2-acetamido-5-oxopentanoate + L-glutamate => 2-oxoglutarate + N(2)-acetyl-L-ornithine | mitochondrion | 2.6.1.11 | A0A1D8PM83 | -
ornithine transacetylase | L-glutamate + N(2)-acetyl-L-ornithine => N-acetyl-L-glutamate + ornithine | mitochondrion | 2.3.1.1, 2.3.1.35 | Q5AH38 | -
allophanate hydrolase | 3 H+ + H2O + urea-1-carboxylic acid => 2 ammonium + 2 CO2 | cytosol | 3.5.1.54, 6.3.4.6 | A0A1D8PDC6 | -
arginase | H2O + L-arginine => ornithine + urea | cytosol | 3.5.3.1 | A0A1D8PP00 | -
ornithine carbamoyltransferase | carbamoyl phosphate + ornithine => H+ + L-citrulline + phosphate | cytosol | 2.1.3.3 | Q5ABU0 | -
argininosuccinate synthase | ATP + L-aspartate + L-citrulline <=> (N(omega)-L-arginino)succinic acid + AMP + diphosphate + H+ | cytosol | 6.3.4.5 | A0A1D8PRR5 | 35347
argininosuccinate lyase | (N(omega)-L-arginino)succinic acid <=> fumarate + L-arginine | cytosol | 4.3.2.1 | Q59R31 | -
urea carboxylase | ATP + bicarbonate + urea => ADP + H+ + phosphate + urea-1-carboxylic acid | cytosol | 3.5.1.54, 6.3.4.6 | A0A1D8PDC6 | -

Subsystem: Arginine biosynthesis